TRUNC_050 (petemeng/metagenomics-best-practices): stearate biosynthesis II (bacteria and plants)
Organism: an organism or community that the file does not name
114 reactions and 7 genes.

reaction | equation | compartment | EC | gene rule | PMID
rxn00873_c0: Butanoate:CoA ligase (AMP-forming) | ATP + CoA + Butyrate => H+ + AMP + PPi + Butyryl-CoA | cytosol | 6.2.1.2, 6.2.1.3 | TRUNC_050__k141_30242_2 | -
rxn00947_c0: Palmitate:CoA ligase (AMP-forming) | ATP + CoA + Palmitate => H+ + AMP + PPi + Palmitoyl-CoA | cytosol | 6.2.1.2, 6.2.1.3 | TRUNC_050__k141_30242_2 | -
rxn05247_c0: FACOAL140(ISO) | ATP + CoA + fa1 => AMP + PPi + fa1coa | cytosol | 6.2.1.2, 6.2.1.3 | TRUNC_050__k141_30242_2 | -
rxn05248_c0: FACOAL150(anteiso) | ATP + CoA + fa4 => AMP + PPi + fa4coa | cytosol | 6.2.1.2, 6.2.1.3 | TRUNC_050__k141_30242_2 | -
rxn05249_c0: FACOAL150(ISO) | ATP + CoA + fa3 => AMP + PPi + fa3coa | cytosol | 6.2.1.2, 6.2.1.3 | TRUNC_050__k141_30242_2 | -
rxn05250_c0: FACOAL160(ISO) | ATP + CoA + fa6 => AMP + PPi + fa6coa | cytosol | 6.2.1.2, 6.2.1.3 | TRUNC_050__k141_30242_2 | -
rxn05251_c0: FACOAL170(anteiso) | ATP + CoA + fa12 => AMP + PPi + fa12coa | cytosol | 6.2.1.2, 6.2.1.3 | TRUNC_050__k141_30242_2 | -
rxn05252_c0: FACOAL170(ISO) | ATP + CoA + fa11 => AMP + PPi + fa11coa | cytosol | 6.2.1.2, 6.2.1.3 | TRUNC_050__k141_30242_2 | -
rxn05324_c0: Dodecanoyl-[acyl-carrier protein]:malonyl-CoA C-acyltransferase(decarboxylating, oxoacyl- and enoyl-reducing) | H+ + NADH + (2E)-Dodecenoyl-[acp] => NAD + Dodecanoyl-ACP | cytosol | 2.3.1.85, 2.3.1.86 | TRUNC_050__k141_30242_2 or TRUNC_050__k141_45374_28 | -
rxn05345_c0: dodecanoyl-[acyl-carrier-protein]:malonyl-[acyl-carrier-protein] C-acyltransferase (decarboxylating) | H+ + Dodecanoyl-ACP + Malonyl-acyl-carrierprotein- => CO2 + 3-oxotetradecanoyl-acp + ACP | cytosol | 2.3.1.179, 2.3.1.41 | TRUNC_050__k141_30242_2 or TRUNC_050__k141_45374_15 or TRUNC_050__k141_45374_20 or TRUNC_050__k141_45374_28 or TRUNC_050__k141_50134_136 | -
rxn05342_c0: (3R)-3-Hydroxytetradecanoyl-[acyl-carrier-protein]:NADP+ oxidoreductase | NADP + HMA <=> H+ + NADPH + 3-oxotetradecanoyl-acp | cytosol | 2.3.1.85, 2.3.1.86 | TRUNC_050__k141_30242_2 or TRUNC_050__k141_45374_17 or TRUNC_050__k141_45374_28 | -
rxn06556_c0: Dodecanoyl-[acyl-carrier-protein] hydrolase | H2O + Dodecanoyl-ACP => H+ + ACP + ddca | cytosol | 3.1.2.14 | - | -
rxn09452_c0: acyl-coenzyme A ligase | ATP + CoA + ddca => H+ + AMP + PPi + Lauroyl-CoA | cytosol | 6.2.1.2, 6.2.1.3 | TRUNC_050__k141_30242_2 | -
rxn05329_c0: (3R)-3-Hydroxybutanoyl-[acyl-carrier-protein] hydro-lyase | (R)-3-Hydroxybutanoyl-[acyl-carrier protein] => H2O + But-2-enoyl-[acyl-carrier protein] | cytosol | 4.2.1.59 | TRUNC_050__k141_38121_33 | -
rxn05322_c0: Butyryl-[acyl-carrier protein]:malonyl-CoA C-acyltransferase(decarboxylating, oxoacyl- and enoyl-reducing) | H+ + NADH + But-2-enoyl-[acyl-carrier protein] => NAD + Butyryl-ACP | cytosol | 2.3.1.85, 2.3.1.86 | TRUNC_050__k141_30242_2 or TRUNC_050__k141_45374_28 | -
rxn05346_c0: butyryl-[acyl-carrier protein]:malonyl-[acyl-carrier-protein] C-acyltransferase (decarboxylating) | H+ + Butyryl-ACP + Malonyl-acyl-carrierprotein- => CO2 + 3-Oxohexanoyl-[acp] + ACP | cytosol | 2.3.1.179, 2.3.1.41 | TRUNC_050__k141_30242_2 or TRUNC_050__k141_45374_15 or TRUNC_050__k141_45374_20 or TRUNC_050__k141_45374_28 or TRUNC_050__k141_50134_136 | -
rxn05337_c0: (3R)-3-Hydroxyhexanoyl-[acyl-carrier-protein]:NADP+ oxidoreductase | NADP + D-3-Hydroxyhexanoyl-[acp] <=> H+ + NADPH + 3-Oxohexanoyl-[acp] | cytosol | 2.3.1.85, 2.3.1.86 | TRUNC_050__k141_30242_2 or TRUNC_050__k141_45374_17 or TRUNC_050__k141_45374_28 | -
rxn07981_c0: 3-hydroxyacyl-[acyl-carrier-protein] dehydratase (n-C4:0) | (R)-3-Hydroxyacyl-[acyl-carrier protein] <=> H2O + But-2-enoyl-[acyl-carrier protein] | cytosol | 4.2.1.59 | TRUNC_050__k141_38121_33 | -
rxn05330_c0: (3R)-3-Hydroxybutanoyl-[acyl-carrier-protein] hydro-lyase | D-3-Hydroxyhexanoyl-[acp] <=> H2O + (2E)-Hexenoyl-[acp] | cytosol | 2.3.1.85, 2.3.1.86 | TRUNC_050__k141_30242_2 or TRUNC_050__k141_38121_33 or TRUNC_050__k141_45374_28 | -
rxn05326_c0: Hexanoyl-[acyl-carrier protein]:malonyl-CoA C-acyltransferase(decarboxylating, oxoacyl- and enoyl-reducing) | H+ + NADH + (2E)-Hexenoyl-[acp] => NAD + Hexanoyl-ACP | cytosol | 2.3.1.85, 2.3.1.86 | TRUNC_050__k141_30242_2 or TRUNC_050__k141_45374_28 | -
rxn05350_c0: hexanoyl-[acyl-carrier protein]:malonyl-[acyl-carrier-protein] C-acyltransferase (decarboxylating) | H+ + Hexanoyl-ACP + Malonyl-acyl-carrierprotein- => CO2 + 3-oxooctanoyl-acp + ACP | cytosol | 2.3.1.179, 2.3.1.41 | TRUNC_050__k141_30242_2 or TRUNC_050__k141_45374_15 or TRUNC_050__k141_45374_20 or TRUNC_050__k141_45374_28 or TRUNC_050__k141_50134_136 | -
rxn05341_c0: (3R)-3-Hydroxyoctanoyl-[acyl-carrier-protein]:NADP+ oxidoreductase | NADP + (R)-3-Hydroxyoctanoyl-[acyl-carrier protein] <=> H+ + NADPH + 3-oxooctanoyl-acp | cytosol | 2.3.1.85, 2.3.1.86 | TRUNC_050__k141_30242_2 or TRUNC_050__k141_45374_17 or TRUNC_050__k141_45374_28 | -
rxn05332_c0: (3R)-3-Hydroxypalmitoyl-[acyl-carrier-protein] hydro-lyase | R-3-hydroxypalmitoyl-acyl-carrierprotein- <=> H2O + (2E)-Hexadecenoyl-[acp] | cytosol | 2.3.1.85, 2.3.1.86 | TRUNC_050__k141_30242_2 or TRUNC_050__k141_38121_33 or TRUNC_050__k141_45374_28 | -
rxn05328_c0: Hexadecanoyl-[acyl-carrier protein]:malonyl-CoA C-acyltransferase(decarboxylating, oxoacyl- and enoyl-reducing) | H+ + NADH + (2E)-Hexadecenoyl-[acp] => NAD + hexadecanoyl-acp | cytosol | 2.3.1.85, 2.3.1.86 | TRUNC_050__k141_30242_2 or TRUNC_050__k141_45374_28 | -
rxn08392_c0: trans hexadecenoyl-[acp] reductase | H+ + NADH + (2E)-Hexadecenoyl-[acp] => NAD + Palmitoyl-ACP | cytosol | 1.3.1.9 | - | -
rxn08001_c0: 3-oxoacyl-[acyl-carrier-protein] synthase (n-C18:0) | H+ + Malonyl-acyl-carrierprotein- + Palmitoyl-ACP => CO2 + ACP + 3-Oxooctadecanoyl-[acyl-carrier protein] | cytosol | 2.3.1.179, 2.3.1.41 | TRUNC_050__k141_45374_20 or TRUNC_050__k141_50134_136 | -
rxn07992_c0: 3-oxoacyl-[acyl-carrier-protein] reductase (n-C18:0) | H+ + NADPH + 3-Oxooctadecanoyl-[acyl-carrier protein] <=> NADP + R-3-Hydroxyoctadecanoyl-acyl-carrierprotein- | cytosol | 1.1.1.100 | TRUNC_050__k141_45374_17 | -
rxn07979_c0: 3-hydroxyacyl-[acyl-carrier-protein] dehydratase (n-C18:0) | R-3-Hydroxyoctadecanoyl-acyl-carrierprotein- => H2O + trans-octadec-2-enoyl-[acyl-carrier protein] | cytosol | 4.2.1.59 | TRUNC_050__k141_38121_33 | -
rxn05334_c0: (3R)-3-Hydroxybutanoyl-[acyl-carrier-protein] hydro-lyase | (R)-3-Hydroxyoctanoyl-[acyl-carrier protein] => H2O + (2E)-Octenoyl-[acp] | cytosol | 2.3.1.85, 2.3.1.86 | TRUNC_050__k141_30242_2 or TRUNC_050__k141_38121_33 or TRUNC_050__k141_45374_28 | -
rxn05325_c0: Octanoyl-[acyl-carrier protein]:malonyl-CoA C-acyltransferase(decarboxylating, oxoacyl- and enoyl-reducing) | H+ + NADH + (2E)-Octenoyl-[acp] => NAD + Octanoyl-ACP | cytosol | 2.3.1.85, 2.3.1.86 | TRUNC_050__k141_30242_2 or TRUNC_050__k141_45374_28 | -
rxn05343_c0: Octanoyl-[acyl-carrier protein]:malonyl-[acyl-carrier-protein] C-acyltransferase (decarboxylating) | H+ + Octanoyl-ACP + Malonyl-acyl-carrierprotein- => CO2 + 3-oxodecanoyl-acp + ACP | cytosol | 2.3.1.179, 2.3.1.41 | TRUNC_050__k141_30242_2 or TRUNC_050__k141_45374_15 or TRUNC_050__k141_45374_20 or TRUNC_050__k141_45374_28 or TRUNC_050__k141_50134_136 | -
rxn05338_c0: (3R)-3-Hydroxydecanoyl-[acyl-carrier-protein]:NADP+ oxidoreductase | H+ + NADPH + 3-oxodecanoyl-acp => NADP + (R)-3-Hydroxydecanoyl-[acyl-carrier protein] | cytosol | 2.3.1.85, 2.3.1.86 | TRUNC_050__k141_30242_2 or TRUNC_050__k141_45374_17 or TRUNC_050__k141_45374_28 | -
rxn05333_c0: (3R)-3-Hydroxybutanoyl-[acyl-carrier-protein] hydro-lyase | (R)-3-Hydroxydecanoyl-[acyl-carrier protein] <=> H2O + (2E)-Decenoyl-[acp] | cytosol | 2.3.1.85, 2.3.1.86 | TRUNC_050__k141_30242_2 or TRUNC_050__k141_38121_33 or TRUNC_050__k141_45374_28 | -
rxn05327_c0: Decanoyl-[acyl-carrier protein]:malonyl-CoA C-acyltransferase(decarboxylating, oxoacyl- and enoyl-reducing) | H+ + NADH + (2E)-Decenoyl-[acp] => NAD + Decanoyl-ACP | cytosol | 2.3.1.85, 2.3.1.86 | TRUNC_050__k141_30242_2 or TRUNC_050__k141_45374_28 | -
rxn05348_c0: Decanoyl-[acyl-carrier protein]:malonyl-[acyl-carrier-protein] C-acyltransferase (decarboxylating) | H+ + Decanoyl-ACP + Malonyl-acyl-carrierprotein- => CO2 + 3-oxododecanoyl-acp + ACP | cytosol | 2.3.1.179, 2.3.1.41 | TRUNC_050__k141_30242_2 or TRUNC_050__k141_45374_15 or TRUNC_050__k141_45374_20 or TRUNC_050__k141_45374_28 or TRUNC_050__k141_50134_136 | -
rxn05340_c0: (3R)-3-Hydroxydodecanoyl-[acyl-carrier-protein]:NADP+ oxidoreductase | NADP + D-3-Hydroxydodecanoyl-[acp] <=> H+ + NADPH + 3-oxododecanoyl-acp | cytosol | 2.3.1.85, 2.3.1.86 | TRUNC_050__k141_30242_2 or TRUNC_050__k141_45374_17 or TRUNC_050__k141_45374_28 | -
rxn08433_c0: fatty-acyl-ACP hydrolase | H2O + Decanoyl-ACP => H+ + ACP + Decanoate | cytosol | 3.1.2.14 | - | -
rxn09453_c0: fatty-acid--CoA ligase (decanoate), peroxisomal | ATP + CoA + Decanoate => H+ + AMP + PPi + Decanoyl-CoA | cytosol | 6.2.1.2, 6.2.1.3 | TRUNC_050__k141_30242_2 | -
rxn08438_c0: fatty-acyl-ACP hydrolase | H2O + Octanoyl-ACP => H+ + ACP + octanoate | cytosol | 3.1.2.14 | - | -
rxn09444_c0: octanoyl-CoA ligase | ATP + CoA + octanoate => H+ + AMP + PPi + Octanoyl-CoA | cytosol | 6.2.1.2, 6.2.1.3 | TRUNC_050__k141_30242_2 | -
rxn05335_c0: (3R)-3-Hydroxypalmitoyl-[acyl-carrier-protein] hydro-lyase | HMA <=> H2O + (2E)-Tetradecenoyl-[acp] | cytosol | 2.3.1.85, 2.3.1.86 | TRUNC_050__k141_30242_2 or TRUNC_050__k141_38121_33 or TRUNC_050__k141_45374_28 | -
rxn05323_c0: Tetradecanoyl-[acyl-carrier protein]:malonyl-CoA C-acyltransferase(decarboxylating, oxoacyl- and enoyl-reducing) | H+ + NADH + (2E)-Tetradecenoyl-[acp] => NAD + Myristoyl-ACP | cytosol | 2.3.1.85, 2.3.1.86 | TRUNC_050__k141_30242_2 or TRUNC_050__k141_45374_28 | -
rxn05344_c0: Tetradecanoyl-[acyl-carrier protein]:malonyl-[acyl-carrier-protein] C-acyltransferase (decarboxylating) | H+ + Myristoyl-ACP + Malonyl-acyl-carrierprotein- => CO2 + 3-oxohexadecanoyl-acp + ACP | cytosol | 2.3.1.179, 2.3.1.41 | TRUNC_050__k141_30242_2 or TRUNC_050__k141_45374_15 or TRUNC_050__k141_45374_20 or TRUNC_050__k141_45374_28 or TRUNC_050__k141_50134_136 | -
rxn05336_c0: (3R)-3-Hydroxypalmitoyl-[acyl-carrier-protein]:NADP+ oxidoreductase | NADP + R-3-hydroxypalmitoyl-acyl-carrierprotein- <=> H+ + NADPH + 3-oxohexadecanoyl-acp | cytosol | 2.3.1.85, 2.3.1.86 | TRUNC_050__k141_30242_2 or TRUNC_050__k141_45374_17 or TRUNC_050__k141_45374_28 | -
rxn08434_c0: fatty-acyl-ACP hydrolase | H2O + Myristoyl-ACP => H+ + ACP + Myristic acid | cytosol | 3.1.2.14 | - | -
rxn05736_c0: acyl-coenzyme A ligase | ATP + CoA + Myristic acid => H+ + AMP + PPi + Myristoyl-CoA | cytosol | 6.2.1.2, 6.2.1.3 | TRUNC_050__k141_30242_2 | -
rxn05339_c0: (3R)-3-Hydroxybutanoyl-[acyl-carrier protein]:NADP+ oxidoreductase | NADP + (R)-3-Hydroxybutanoyl-[acyl-carrier protein] <=> H+ + NADPH + Acetoacetyl-ACP | cytosol | 2.3.1.85, 2.3.1.86 | TRUNC_050__k141_30242_2 or TRUNC_050__k141_45374_17 or TRUNC_050__k141_45374_28 | -
rxn05347_c0: Acyl-[acyl-carrier-protein]:malonyl-[acyl-carrier-protein] C-acyltransferase (decarboxylating) | H+ + Malonyl-acyl-carrierprotein- + Acetyl-ACP => CO2 + Acetoacetyl-ACP + ACP | cytosol | 2.3.1.179, 2.3.1.41 | TRUNC_050__k141_30242_2 or TRUNC_050__k141_45374_15 or TRUNC_050__k141_45374_20 or TRUNC_050__k141_45374_28 or TRUNC_050__k141_50134_136 | -
rxn05360_c0: 4-methyl-3-oxo-hexanoyl-ACP:NADP+ oxidoreductase | H+ + NADPH + 4-methyl-3-oxo-hexanoyl-ACP <=> NADP + 4-methyl-3-hydroxy-hexanoyl-ACP | cytosol | 1.1.1.100 | TRUNC_050__k141_45374_17 | -
rxn05364_c0: 6-methyl-3-oxo-octanoyl-ACP:NADP+ oxidoreductase | H+ + NADPH + 6-methyl-3-oxo-octanoyl-ACP <=> NADP + 6-methyl-3-hydroxy-octanoyl-ACP | cytosol | 1.1.1.100 | TRUNC_050__k141_45374_17 | -
rxn05368_c0: 8-methyl-3-oxo-decanoyl-ACP:NADP+ oxidoreductase | H+ + NADPH + 8-methyl-3-oxo-decanoyl-ACP <=> NADP + 8-methyl-3-hydroxy-decanoyl-ACP | cytosol | 1.1.1.100 | TRUNC_050__k141_45374_17 | -
rxn05372_c0: 10-methyl-3-oxo-dodecanoyl-ACP:NADP+ oxidoreductase | H+ + NADPH + 10-methyl-3-oxo-dodecanoyl-ACP <=> NADP + 10-methyl-3-hydroxy-dodecanoyl-ACP | cytosol | 1.1.1.100 | TRUNC_050__k141_45374_17 | -
rxn05376_c0: 12-methyl-3-oxo-tetra-decanoyl-ACP:NADP+ oxidoreductase | H+ + NADPH + 12-methyl-3-oxo-tetra-decanoyl-ACP <=> NADP + 12-methyl-3-hydroxy-tetra-decanoyl-ACP | cytosol | 1.1.1.100 | TRUNC_050__k141_45374_17 | -
rxn05380_c0: 14-methyl-3-oxo-hexa-decanoyl-ACP:NADP+ oxidoreductase | H+ + NADPH + 14-methyl-3-oxo-hexa-decanoyl-ACP <=> NADP + 14-methyl-3-hydroxy-hexa-decanoyl-ACP | cytosol | 1.1.1.100 | TRUNC_050__k141_45374_17 | -
rxn05385_c0: 5-methyl-3-oxo-hexanoyl-ACP:NADP+ oxidoreductase | H+ + NADPH + 5-methyl-3-oxo-hexanoyl-ACP <=> NADP + 5-methyl-3-hydroxy-hexanoyl-ACP | cytosol | 1.1.1.100 | TRUNC_050__k141_45374_17 | -
rxn05389_c0: 7-methyl-3-oxo-octanoyl-ACP:NADP+ oxidoreductase | H+ + NADPH + 7-methyl-3-oxo-octanoyl-ACP <=> NADP + 7-methyl-3-hydroxy-octanoyl-ACP | cytosol | 1.1.1.100 | TRUNC_050__k141_45374_17 | -
rxn05393_c0: 9-methyl-3-oxo-decanoyl-ACP:NADP+ oxidoreductase | H+ + NADPH + 9-methyl-3-oxo-decanoyl-ACP <=> NADP + 9-methyl-3-hydroxy-decanoyl-ACP | cytosol | 1.1.1.100 | TRUNC_050__k141_45374_17 | -
rxn05397_c0: 11-methyl-3-oxo-dodecanoyl-ACP:NADP+ oxidoreductase | H+ + NADPH + 11-methyl-3-oxo-dodecanoyl-ACP <=> NADP + 11-methyl-3-hydroxy-dodecanoyl-ACP | cytosol | 1.1.1.100 | TRUNC_050__k141_45374_17 | -
rxn05401_c0: 13-methyl-3-oxo-tetra-decanoyl-ACP:NADP+ oxidoreductase | H+ + NADPH + 13-methyl-3-oxo-tetra-decanoyl-ACP <=> NADP + 13-methyl-3-hydroxy-tetra-decanoyl-ACP | cytosol | 1.1.1.100 | TRUNC_050__k141_45374_17 | -
rxn05405_c0: 15-methyl-3-oxo-hexa-decanoyl-ACP:NADP+ oxidoreductase | H+ + NADPH + 15-methyl-3-oxo-hexa-decanoyl-ACP <=> NADP + 15-methyl-3-hydroxy-hexa-decanoyl-ACP | cytosol | 1.1.1.100 | TRUNC_050__k141_45374_17 | -
rxn05410_c0: 4-methyl-3-oxo-pentanoyl-ACP:NADP+ oxidoreductase | H+ + NADPH + 4-methyl-3-oxo-pentanoyl-ACP <=> NADP + 4-methyl-3-hydroxy-pentanoyl-ACP | cytosol | 1.1.1.100 | TRUNC_050__k141_45374_17 | -
rxn05414_c0: 6-methyl-3-oxo-heptanoyl-ACP:NADP+ oxidoreductase | H+ + NADPH + 6-methyl-3-oxo-heptanoyl-ACP <=> NADP + 6-methyl-3-hydroxy-heptanoyl-ACP | cytosol | 1.1.1.100 | TRUNC_050__k141_45374_17 | -
rxn05418_c0: 8-methyl-3-oxo-nonanoyl-ACP:NADP+ oxidoreductase | H+ + NADPH + 8-methyl-3-oxo-nonanoyl-ACP <=> NADP + 8-methyl-3-hydroxy-nonanoyl-ACP | cytosol | 1.1.1.100 | TRUNC_050__k141_45374_17 | -
rxn05422_c0: 10-methyl-3-oxo-undecanoyl-ACP:NADP+ oxidoreductase | H+ + NADPH + 10-methyl-3-oxo-undecanoyl-ACP <=> NADP + 10-methyl-3-hydroxy-undecanoyl-ACP | cytosol | 1.1.1.100 | TRUNC_050__k141_45374_17 | -
rxn05426_c0: 12-methyl-3-oxo-tridecanoyl-ACP:NADP+ oxidoreductase | H+ + NADPH + 12-methyl-3-oxo-tridecanoyl-ACP <=> NADP + 12-methyl-3-hydroxy-tridecanoyl-ACP | cytosol | 1.1.1.100 | TRUNC_050__k141_45374_17 | -
rxn05430_c0: 14-methyl-3-oxo-pentadecanoyl-ACP:NADP+ oxidoreductase | H+ + NADPH + 14-methyl-3-oxo-pentadecanoyl-ACP <=> NADP + 14-methyl-3-hydroxy-pentadecanoyl-ACP | cytosol | 1.1.1.100 | TRUNC_050__k141_45374_17 | -
rxn05461_c0: 3-Hydroxyoctodecanoyl-ACP:NADP+ oxidoreductase | H+ + NADPH + 3-Oxooctodecanoyl-ACP <=> NADP + 3-Hydroxyoctodecanoyl-ACP | cytosol | 1.1.1.100 | TRUNC_050__k141_45374_17 | -
rxn05994_c0: acyl-[acyl-carrier-protein]:NAD+ oxidoreductase | H+ + NADH + trans-2,3-Dehydroacyl-[acyl-carrier protein] => NAD + Acyl-[acyl-carrier protein] | cytosol | 1.3.1.9 | - | -
rxn06698_c0: (3R)-3-Hydroxypalmitoyl-[acyl-carrier protein] hydro-lyase | R-3-hydroxypalmitoyl-acyl-carrierprotein- <=> H2O + 2-Hexadecenoyl-[acyl-carrier protein] | cytosol | 4.2.1.59 | TRUNC_050__k141_38121_33 | -
rxn07579_c0: rxn07579 | H+ + NADH + (2E)-Octadecenoyl-[acp] => NAD + Stearoyl-[acyl-carrier protein] | cytosol | 1.3.1.9 | - | -
rxn34724_c0: RXN-9548 | H2O + Stearoyl-[acyl-carrier protein] => H+ + ACP + ocdca | cytosol | 3.1.2.14 | - | -
rxn09449_c0: acyl-coenzyme A ligase | ATP + CoA + ocdca => H+ + AMP + PPi + strcoa | cytosol | 6.2.1.2, 6.2.1.3 | TRUNC_050__k141_30242_2 | -
rxn07997_c0: 3-oxoacyl-[acyl-carrier-protein] synthase (n-C12:1) | H+ + Malonyl-acyl-carrierprotein- + cis-dec-3-enoyl-[acyl-carrier protein] => CO2 + ACP + 3-oxo-cis-dodec-5-enoyl-[acyl-carrier protein] | cytosol | 2.3.1.179, 2.3.1.41 | TRUNC_050__k141_45374_20 or TRUNC_050__k141_50134_136 | -
rxn07987_c0: 3-oxoacyl-[acyl-carrier-protein] reductase (n-C12:1) | H+ + NADPH + 3-oxo-cis-dodec-5-enoyl-[acyl-carrier protein] <=> NADP + (R)-3-hydroxy-cis-dodec-5-enoyl-[acyl-carrier protein] | cytosol | 1.1.1.100 | TRUNC_050__k141_45374_17 | -
rxn07976_c0: 3-hydroxyacyl-[acyl-carrier-protein] dehydratase (n-C12:1) | (R)-3-hydroxy-cis-dodec-5-enoyl-[acyl-carrier protein] => H2O + trans-3-cis-5-dodecenoyl-[acyl-carrier protein] | cytosol | 4.2.1.59 | TRUNC_050__k141_38121_33 | -
rxn08386_c0: enoyl-[acyl-carrier-protein] reductase (NADH) (n-C12:1) | H+ + NADH + trans-3-cis-5-dodecenoyl-[acyl-carrier protein] <=> NAD + cis-dodec-5-enoyl-[acyl-carrier protein] | cytosol | 1.3.1.9 | - | -
rxn07998_c0: 3-oxoacyl-[acyl-carrier-protein] synthase (n-C14:1) | H+ + Malonyl-acyl-carrierprotein- + cis-dodec-5-enoyl-[acyl-carrier protein] => CO2 + ACP + 3-oxo-cis-myristol-7-eoyl-[acyl-carrier protein] | cytosol | 2.3.1.179, 2.3.1.41 | TRUNC_050__k141_45374_20 or TRUNC_050__k141_50134_136 | -
rxn07989_c0: 3-oxoacyl-[acyl-carrier-protein] reductase (n-C14:1) | H+ + NADPH + 3-oxo-cis-myristol-7-eoyl-[acyl-carrier protein] <=> NADP + (R)-3-hydroxy-cis-myristol-7-eoyl-[acyl-carrier protein] | cytosol | 1.1.1.100 | TRUNC_050__k141_45374_17 | -
rxn07977_c0: 3-hydroxyacyl-[acyl-carrier-protein] dehydratase (n-C14:1) | (R)-3-hydroxy-cis-myristol-7-eoyl-[acyl-carrier protein] => H2O + trans-3-cis-7-myristoleoyl-[acyl-carrier protein] | cytosol | 4.2.1.59 | TRUNC_050__k141_38121_33 | -
rxn08390_c0: enoyl-[acyl-carrier-protein] reductase (NADH) (n-C14:1) | H+ + NADH + trans-3-cis-7-myristoleoyl-[acyl-carrier protein] <=> NAD + Tetradecenoyl-ACP | cytosol | 1.3.1.9 | - | -
rxn08000_c0: 3-oxoacyl-[acyl-carrier-protein] synthase (n-C16:1) | H+ + Malonyl-acyl-carrierprotein- + Tetradecenoyl-ACP => CO2 + ACP + 3-oxo-cis-palm-9-eoyl-[acyl-carrier protein] | cytosol | 2.3.1.179, 2.3.1.41 | TRUNC_050__k141_45374_20 or TRUNC_050__k141_50134_136 | -
rxn07991_c0: 3-oxoacyl-[acyl-carrier-protein] reductase (n-C16:1) | H+ + NADPH + 3-oxo-cis-palm-9-eoyl-[acyl-carrier protein] <=> NADP + (R)-3-hydroxy-cis-palm-9-eoyl-[acyl-carrier protein] | cytosol | 1.1.1.100 | TRUNC_050__k141_45374_17 | -
rxn07978_c0: 3-hydroxyacyl-[acyl-carrier-protein] dehydratase (n-C16:1) | (R)-3-hydroxy-cis-palm-9-eoyl-[acyl-carrier protein] => H2O + trans-3-cis-9-palmitoleoyl-[acyl-carrier protein] | cytosol | 4.2.1.59 | TRUNC_050__k141_38121_33 | -
rxn08394_c0: enoyl-[acyl-carrier-protein] reductase (NADH) (n-C16:1) | H+ + NADH + trans-3-cis-9-palmitoleoyl-[acyl-carrier protein] <=> NAD + Hexadecenoyl-ACP | cytosol | 1.3.1.9 | - | -
rxn08002_c0: 3-oxoacyl-[acyl-carrier-protein] synthase (n-C18:1) | H+ + Malonyl-acyl-carrierprotein- + Hexadecenoyl-ACP => CO2 + ACP + 3-oxo-cis-vacc-11-enoyl-[acyl-carrier protein] | cytosol | 2.3.1.179, 2.3.1.41 | TRUNC_050__k141_45374_20 or TRUNC_050__k141_50134_136 | -
rxn07993_c0: 3-oxoacyl-[acyl-carrier-protein] reductase (n-C18:1) | H+ + NADPH + 3-oxo-cis-vacc-11-enoyl-[acyl-carrier protein] <=> NADP + (R)-3-hydroxy-cis-vacc-11-enoyl-[acyl-carrier protein] | cytosol | 1.1.1.100 | TRUNC_050__k141_45374_17 | -
rxn07980_c0: 3-hydroxyacyl-[acyl-carrier-protein] dehydratase (n-C18:1) | (R)-3-hydroxy-cis-vacc-11-enoyl-[acyl-carrier protein] => H2O + trans-3-cis-11-vacceoyl-[acyl-carrier protein] | cytosol | 4.2.1.59 | TRUNC_050__k141_38121_33 | -
rxn08398_c0: enoyl-[acyl-carrier-protein] reductase (NADH) (n-C18:1) | H+ + NADH + trans-3-cis-11-vacceoyl-[acyl-carrier protein] <=> NAD + Octadecenoyl-ACP | cytosol | 1.3.1.9 | - | -
rxn08448_c0: fatty-acid-CoA ligase (decanoate transport via vectoral Co-A coupling) | ATP [cytosol] + CoA [cytosol] + H+ [extracellular space] + Decanoate [extracellular space] => 2 H+ [cytosol] + AMP [cytosol] + PPi [cytosol] + Decanoyl-CoA [cytosol] | several | 6.2.1.2, 6.2.1.3 | TRUNC_050__k141_30242_2 | -
rxn08449_c0: fatty-acid-CoA ligase (dodecanoate transport via vectoral Co-A coupling) | ATP [cytosol] + CoA [cytosol] + H+ [extracellular space] + ddca [extracellular space] => 2 H+ [cytosol] + AMP [cytosol] + PPi [cytosol] + Lauroyl-CoA [cytosol] | several | 6.2.1.2, 6.2.1.3 | TRUNC_050__k141_30242_2 | -
rxn08450_c0: fatty-acid-CoA ligase (tetradecanoate transport via vectoral Co-A coupling) | ATP [cytosol] + CoA [cytosol] + H+ [extracellular space] + Myristic acid [extracellular space] => 2 H+ [cytosol] + AMP [cytosol] + PPi [cytosol] + Myristoyl-CoA [cytosol] | several | 6.2.1.2, 6.2.1.3 | TRUNC_050__k141_30242_2 | -
rxn08451_c0: fatty-acid-CoA ligase (tetradecenoate transport via vectoral Co-A coupling) | ATP [cytosol] + CoA [cytosol] + H+ [extracellular space] + tetradecenoate [extracellular space] => H+ [cytosol] + AMP [cytosol] + PPi [cytosol] + Tetradecenoyl-CoA [cytosol] | several | 6.2.1.2, 6.2.1.3 | TRUNC_050__k141_30242_2 | -
rxn08452_c0: fatty-acid-CoA ligase (hexadecanoate transport via vectoral Co-A coupling) | ATP [cytosol] + CoA [cytosol] + H+ [extracellular space] + Palmitate [extracellular space] => 2 H+ [cytosol] + AMP [cytosol] + PPi [cytosol] + Palmitoyl-CoA [cytosol] | several | 6.2.1.2, 6.2.1.3 | TRUNC_050__k141_30242_2 | -
rxn08453_c0: fatty-acid-CoA ligase (hexadecenoate transport via vectoral Co-A coupling) | ATP [cytosol] + CoA [cytosol] + H+ [extracellular space] + hexadecenoate [extracellular space] => H+ [cytosol] + AMP [cytosol] + PPi [cytosol] + Hexadecenoyl-CoA [cytosol] | several | 6.2.1.2, 6.2.1.3 | TRUNC_050__k141_30242_2 | -
rxn08454_c0: fatty-acid-CoA ligase (octadecanoate transport via vectoral Co-A coupling) | ATP [cytosol] + CoA [cytosol] + H+ [extracellular space] + ocdca [extracellular space] => 2 H+ [cytosol] + AMP [cytosol] + PPi [cytosol] + strcoa [cytosol] | several | 6.2.1.2, 6.2.1.3 | TRUNC_050__k141_30242_2 | -
rxn08455_c0: fatty-acid-CoA ligase (octadecenoate transport via vectoral Co-A coupling) | ATP [cytosol] + CoA [cytosol] + H+ [extracellular space] + octadecenoate [extracellular space] => H+ [cytosol] + AMP [cytosol] + PPi [cytosol] + Octadecenoyl-CoA [cytosol] | several | 6.2.1.2, 6.2.1.3 | TRUNC_050__k141_30242_2 | -
rxn08456_c0: fatty-acid-CoA ligase (hexanoate transport via vectoral Co-A coupling) | ATP [cytosol] + CoA [cytosol] + H+ [extracellular space] + Hexanoate [extracellular space] => 2 H+ [cytosol] + AMP [cytosol] + PPi [cytosol] + Hexanoyl-CoA [cytosol] | several | 6.2.1.2, 6.2.1.3 | TRUNC_050__k141_30242_2 | -
rxn08457_c0: fatty-acid-CoA ligase (octanoate transport via vectoral Co-A coupling) | ATP [cytosol] + CoA [cytosol] + H+ [extracellular space] + octanoate [extracellular space] => 2 H+ [cytosol] + AMP [cytosol] + PPi [cytosol] + Octanoyl-CoA [cytosol] | several | 6.2.1.2, 6.2.1.3 | TRUNC_050__k141_30242_2 | -
rxn09447_c0: fatty-acid--CoA ligase (octadecynoate) | ATP + CoA + octadecynoate => AMP + PPi + Octadecynoyl-CoA | cytosol | 6.2.1.2, 6.2.1.3 | TRUNC_050__k141_30242_2 | -
rxn09456_c0: fatty-acyl-ACP hydrolase | H2O + Octadecanoyl-ACP => H+ + ACP + ocdca | cytosol | 3.1.2.14 | - | -
rxn10019_c0: fatty-acid--CoA ligase (Iso-C16:1) | ATP + CoA + Fatty acid (Iso-C16:1) <=> H+ + AMP + PPi + Iso-C16:1 CoA | cytosol | 6.2.1.2, 6.2.1.3 | TRUNC_050__k141_30242_2 | -
rxn10020_c0: fatty-acid--CoA ligase (anteiso-C17:1) | ATP + CoA + Fatty acid (Anteiso-C17:1) <=> H+ + AMP + PPi + Anteiso-C17:1 CoA | cytosol | 6.2.1.2, 6.2.1.3 | TRUNC_050__k141_30242_2 | -
rxn10021_c0: fatty-acid--CoA ligase (Iso-C17:1) | ATP + CoA + Fatty acid (Iso-C17:1) <=> H+ + AMP + PPi + Iso-C17:1 CoA | cytosol | 6.2.1.2, 6.2.1.3 | TRUNC_050__k141_30242_2 | -
rxn10404_c0: fatty-acid--CoA ligase (Iso-C14:0) | ATP + CoA + fa1 => AMP + PPi + Iso-C14:0 CoA | cytosol | 6.2.1.2, 6.2.1.3 | TRUNC_050__k141_30242_2 | -
rxn10405_c0: fatty-acid--CoA ligase (anteiso-C15:0) | ATP + CoA + fa4 => AMP + PPi + Anteiso-C15:0 CoA | cytosol | 6.2.1.2, 6.2.1.3 | TRUNC_050__k141_30242_2 | -
rxn10406_c0: fatty-acid--CoA ligase (Iso-C15:0) | ATP + CoA + fa3 => AMP + PPi + Iso-C15:0 CoA | cytosol | 6.2.1.2, 6.2.1.3 | TRUNC_050__k141_30242_2 | -
rxn10407_c0: fatty-acid--CoA ligase (Iso-C16:0) | ATP + CoA + fa6 => AMP + PPi + Iso-C16:0 CoA | cytosol | 6.2.1.2, 6.2.1.3 | TRUNC_050__k141_30242_2 | -
rxn10409_c0: fatty-acid--CoA ligase (Iso-C17:0) | ATP + CoA + fa11 => AMP + PPi + Iso-C17:0 CoA | cytosol | 6.2.1.2, 6.2.1.3 | TRUNC_050__k141_30242_2 | -
rxn12282_c0: acyl coa transferase (c18:1(c9)) | ATP + CoA + Oleate => H+ + AMP + PPi + cis-octadec-9-enoyl-coa | cytosol | 6.2.1.2, 6.2.1.3 | TRUNC_050__k141_30242_2 | -
rxn13667_c0: b-ketoacyl synthetase (Iso-C14:0) | 12 H+ + 8 NADPH + 4 Malonyl-acyl-carrierprotein- + Iso-C6:0 ACP => 4 CO2 + 4 H2O + 8 NADP + 4 ACP + Iso-C14:0 ACP | cytosol | 2.3.1.179, 2.3.1.41 | TRUNC_050__k141_45374_20 or TRUNC_050__k141_50134_136 | -
rxn13668_c0: b-ketoacyl synthetase (Iso-C15:0) | 12 H+ + 8 NADPH + 4 Malonyl-acyl-carrierprotein- + Iso-C7:0 ACP => 4 CO2 + 4 H2O + 8 NADP + 4 ACP + iso-C15:0 ACP | cytosol | 2.3.1.179, 2.3.1.41 | TRUNC_050__k141_45374_20 or TRUNC_050__k141_50134_136 | -
rxn13669_c0: b-ketoacyl synthetase (C15:0) | 15 H+ + 10 NADPH + 5 Malonyl-acyl-carrierprotein- + Fatty Acid (n-C5:0 ACP) => 5 CO2 + 5 H2O + 10 NADP + 5 ACP + pentadecanoyl-ACP (n-C15:0ACP) | cytosol | 2.3.1.179, 2.3.1.41 | TRUNC_050__k141_45374_20 or TRUNC_050__k141_50134_136 | -
rxn13671_c0: b-ketoacyl synthetase (Iso-C16:0) | 15 H+ + 10 NADPH + 5 Malonyl-acyl-carrierprotein- + Iso-C6:0 ACP => 5 CO2 + 5 H2O + 10 NADP + 5 ACP + Iso-C16:0 ACP | cytosol | 2.3.1.179, 2.3.1.41 | TRUNC_050__k141_45374_20 or TRUNC_050__k141_50134_136 | -
rxn13673_c0: b-ketoacyl synthetase (C17:0) | 18 H+ + 12 NADPH + 6 Malonyl-acyl-carrierprotein- + Fatty Acid (n-C5:0 ACP) => 6 CO2 + 6 H2O + 12 NADP + 6 ACP + heptadecanoyl-ACP (n-C17:0ACP) | cytosol | 2.3.1.179, 2.3.1.41 | TRUNC_050__k141_45374_20 or TRUNC_050__k141_50134_136 | -